1,6-Anhydro-N-acetylmuramic Acid Recycling (SMP0711426)

Organism: Methanocaldococcus infernus ME
Category: Metabolite Pathway / Metabolic
Propagated by homology from SMP0002076

Summary
Most bacteria, including Escherichia coli, are composed of murein which protects and stabilizes the cell wall. Over half of the murein is broken down by Escherichia coli and recycled for the next generation. The main muropeptide is GlcNAc-anhydro-N-acetylmuramic acid (anhMurNAc)-l-Ala-γ-d-Glu-meso-Dap-d-Ala which enters the cytoplasm by AmpG protein. The peptide is then released from the muropeptide. 1,6-Anhydro-N-acetylmuramic acid (anhMurNAc) is recycled by its conversion to N-acetylglucosamine-phosphate (GlcNAc-P). The sugar is phosphorylated by anhydro-N-acetylmuramic acid kinase (AnmK) to produce MurNAc-P. Etherase cleaves MurNAc-P to produce N-acetyl-D-glucosamine 6-phosphate. The product can undergo further degradation or be recycled into peptidoglycan monomers. The pathway's final product is a peptidoglycan biosynthesis precursor, UDP-N-acetyl-α-D-muramate. The enzyme muropeptide ligase (mpl), attaches the recovered Ala-Glu-DAP tripeptide to the precursor UDP-N-acetyl-α-D-muramate to return to the peptide to the peptidoglycan biosynthetic pathway to synthesize the cell wall.